Organism: Mus musculus
Category: Metabolic
Propagated by homology from PW040163

## Description
A triglyceride (TG, triacylglycerol, TAG, or triacylglyceride) is an ester derived from glycerol and three fatty acids. Triglycerides are the main constituents of body fat in humans and other animals, as well as vegetable fat. They are also present in the blood to enable the bidirectional transference of adipose fat and blood glucose from the liver, and are a major component of human skin oils. (Wikipedia) De novo biosynthesis of triglycerides is also known as the phosphatidic acid pathway, and it is mainly associated with the liver and adipose tissue. All membrane-localized enzymes are coloured dark green in the image. First, dihydroxyacetone phosphate (or glycerone phosphate) from glycolysis is used by the cytosolic enzyme glycerol-3-phosphate dehydrogenase [NAD(+)] to synthesize sn-glycerol 3-phosphate. Second, the mitochondrial outer membrane enzyme glycerol-3-phosphate acyltransferase esterifies an acyl-group to the sn-1 position of sn-glycerol 3-phosphate to form 1-acyl-sn-glycerol 3-phosphate (lysophosphatidic acid or LPA). The next three steps are localized to the endoplasmic reticulum membrane. The enzyme 1-acyl-sn-glycerol-3-phosphate acyltransferase converts LPA into phosphatidic acid (1,2-diacyl-sn-glycerol 3-phosphate) by esterifying an acyl-group to the sn-2 position of the glycerol backbone. Next, magnesium-dependent phosphatidate phosphatase catalyzes the conversion of phosphatidic acid into diacylglycerol. Last, the enzyme diacylglycerol O-acyltransferase synthesizes triacylglycerol from diacylglycerol and a fatty acyl-CoA.

## Reactions among these elements
1. Dihydroxyacetone phosphate + NADH => Glycerol 3-phosphate + NAD; catalyst: Glycerol-3-phosphate dehydrogenase [NAD(+)], cytoplasmic (Gpd1)
2. Anteisopentacosanoyl-CoA + Glycerol 3-phosphate => Coenzyme A + LysoPA(a-25:0/0:0); catalyst: Glycerol-3-phosphate acyltransferase (Gpam)
3. LysoPA(a-25:0/0:0) + Isododecanoyl-CoA => Coenzyme A + PA(a-25:0/i-12:0); catalyst: 1-Acyl-sn-glycerol-3-phosphate acyltransferase (Agpat2)
4. PA(a-25:0/i-12:0) + Water => DG(a-25:0/i-12:0/0:0) + Phosphate; catalyst: Phosphatidate phosphatase (Lpin1)
5. DG(a-25:0/i-12:0/0:0) + Lauroyl-CoA => TG(a-25:0/i-12:0/12:0) + Coenzyme A; catalyst: Diacylglycerol O-acyltransferase

## Proteins
Glycerol-3-phosphate dehydrogenase [NAD(+)], cytoplasmic (Gpd1, P13707)

## Metabolites
Anteisopentacosanoyl-CoA; Coenzyme A; DG(a-25:0/i-12:0/0:0); Dihydroxyacetone phosphate; Glycerol 3-phosphate; Hydrogen Ion; Isododecanoyl-CoA; Lauroyl-CoA; LysoPA(a-25:0/0:0); NAD; NADH; PA(a-25:0/i-12:0); Phosphate; TG(a-25:0/i-12:0/12:0); Water

Pathway: De Novo Triacylglycerol Biosynthesis TG(a-25:0/i-12:0/12:0) (PW148717)